# Cardiolipin Biosynthesis CL(12:0/a-17:0/i-24:0/25:0) (SMP0619451)

Organism: Rattus norvegicus
Category: Metabolite Pathway / Metabolic
Propagated by homology from SMP0192576

## Summary
Cardiolipin (CL) is an important component of the inner mitochondrial membrane where it constitutes about 20% of the total lipid composition. It is essential for the optimal function of numerous enzymes that are involved in mitochondrial energy metabolism (Wikipedia). Cardiolipin biosynthesis occurs mainly in the mitochondria, but there also exists an alternative synthesis route for CDP-diacylglycerol that takes place in the endoplasmic reticulum. This second route may supplement this pathway. All membrane-localized enzymes are coloured dark green in the image. First, dihydroxyacetone phosphate (or glycerone phosphate) from glycolysis is used by the cytosolic enzyme glycerol-3-phosphate dehydrogenase [NAD(+)] to synthesize sn-glycerol 3-phosphate. Second, the mitochondrial outer membrane enzyme glycerol-3-phosphate acyltransferase esterifies an acyl-group to the sn-1 position of sn-glycerol 3-phosphate to form 1-acyl-sn-glycerol 3-phosphate (lysophosphatidic acid or LPA). Third, the enzyme 1-acyl-sn-glycerol-3-phosphate acyltransferase converts LPA into phosphatidic acid (PA or 1,2-diacyl-sn-glycerol 3-phosphate) by esterifying an acyl-group to the sn-2 position of the glycerol backbone. PA is then transferred to the inner mitochondrial membrane to continue cardiolipin synthesis. Fourth, magnesium-dependent phosphatidate cytidylyltransferase catalyzes the conversion of PA into CDP-diacylglycerol. Fifth, CDP-diacylglycerol--glycerol-3-phosphate 3-phosphatidyltransferase synthesizes phosphatidylglycerophosphate (PGP). Sixth, phosphatidylglycerophosphatase and protein-tyrosine phosphatase dephosphorylates PGP to form phosphatidylglycerol (PG). Last, cardiolipin synthase catalyzes the synthesis of cardiolipin by transferring a phosphatidyl group from a second CDP-diacylglycerol to PG. It requires a divalent metal cation cofactor.

## References
PMID 15057822, PMID 22673903, PMID 15489334, PMID 15632090